P3_A11 (Mvgnu/glyclact): Exchange and demand reactions
Organism: an organism or community that the file does not name
443 reactions.

Boundary reactions, extracellular space, both ways: (R)-Propane-1,2-diol; 1,4-alpha-D-glucan; 1,5-Diaminopentane; 2',3'-Cyclic AMP; 2',3'-Cyclic CMP; 2',3'-Cyclic GMP; 2',3'-Cyclic UMP; 2,3-diaminopropionate; 2,5-diketo-D-gluconate; Meso-2,6-Diaminoheptanedioate; 2-Aminoethylphosphonate; 2-Dehydro-3-deoxy-D-gluconate; 2-Dehydro-D-gluconate; 2 Hydroxymethyl phenol; N 2 methyl 3 5 dinitrophenyl 4 methyl 3 5 dinitroaniline; 2-Oxobutanoate; D-Glycerate 2-phosphate; 2-Phosphoglycolate; 3,4-Dihydroxybenzoate; 3,4-Dihydroxyphenylacetaldehyde; N N bis 3 5 dinitrotolyl amine; 3 AMP; 3 CMP; Guanosine 3 phosphate; 3-hydroxycinnamic acid; 3 Hydroxyphenylacetic acid C8H8O3; 3-(3-hydroxy-phenyl)propionate; 3-Methylbutanoic acid; 3-Phospho-D-glycerate; 3 UMP; 4-Aminobutanoate; 4-aminobenzoyl-glutamate; 4-Hydroxy-benzyl alcohol; 4-Hydroxybenzaldehyde; 4-Hydroxybenzoate; 4 Hydroxyphenylacetic acid C8H8O3; 4-Hydroxyphenylacetaldehyde; 4-Hydroxyphenylacetate; 4-Hydroxy-L-threonine; 4 Oxopentanoate; 5-Aminopentanoate; 5-Dehydro-D-gluconate; 5-Methylthio-5-deoxy-D-ribulose 1-phosphate; 5-Methylthio-D-ribose; 6 Aminopenicillanic acid; L-alanine-D-glutamate-meso-2,6-diaminoheptanedioate-D-alanine; L-alanine-D-glutamate-meso-2,6-diaminoheptanedioate; L-alanine-D-glutamate; L-alanine-L-glutamate; L-Cysteate; 3 Hydroxy 4Z decenic acid; 4-aminobenzoate-glutamate; Acetate; Acetoacetate; Acetaldehyde; N-Acetyl-D-galactosamine 1-phosphate; N-Acetyl-D-galactosamine; N-Acetyl-D-glucosamine 1-phosphate; N-Acetyl-D-glucosamine; N-Acetyl-D-mannosamine; N-Acetylmuramate; N-Acetylneuraminate; Cis-Aconitate; O-Acetyl-L-serine; R Acetoin; Acetamide; Adenine; Adenosine; Agmatine; 2-Oxoglutarate; Beta-Alanine; Ala L asp L; Ala L glu L; Ala-L-Thr-L; D-Alanine; L-Alanine; Ala-Gln; Ala-His; Ala-Leu; D-Alanyl-D-alanine; L-alanylglycine; L alaninylhistidine; L alaninylleucine; L alaninylthreonine; L alaninyltryptophan; D-Allose; Allantoin; AMP; N-Acetyl-D-glucosamine(anhydrous)N-Acetylmuramic acid; Ampicillin; D Arabinose; L-Arabinose; Arbutin 6-phosphate; Arbutin; L-Arginine; L-Ascorbate; L-Asparagine; Arsenite; Arsenate; L-Aspartate; Biotin; Butanol; Butyrate (n-C4:0); Butanesulfonate; Benzoate; Benzaldehyde; Benzyl alcohol; Calcium; Cadmium; Cellobiose; Cys Gly; Choline; Choline sulfate; Chsterol c; N,N'-diacetylchitobiose; Citrate; Chloride; Chloramphenicol; Carboxymycobactin T (R=8 carbon, final carbon is carboxyl group); CMP; CO2; Co2+; Creatine cytosol; L-Carnitine; Chromate; Cytosine; Crotonobetaine; Copper; Cu+; Hydrogen cyanide; D-Cysteine; L-Cysteine; Cytidine; Deoxyadenosine; DAMP; Decanoate (n-C10:0); DCMP; Deoxycytidine; Dodecanoate (n-C12:0); DGMP; Deoxyguanosine; Dihydroxyacetone; DIMP C10H12N4O7P; Deoxyinosine; Dimethyl sulfide; Dimethyl sulfoxide; Dopamine; Doxorubicin; Deoxyribose; DTMP.
Boundary reactions, extracellular space, both ways: DUMP; Deoxyuridine; 1-deoxy-D-xylulose; D-Xylonate; Enterochelin; Ethanolamine; Ethanesulfonate; Ethanesulfonate; Ethanol; D-Fructose 6-phosphate; Flavin adenine dinucleotide oxidized; Formaldehyde; Iron(III) chelated carboxymycobactin T (R=8 carbon, final carbon is carboxyl group); Fe2+; Iron (Fe3+); Fe(III)dicitrate; 2-3-dihydroxybenzoylserine trimer-Fe-III; Ferric 2,3-dihydroxybenzoylserine; Ferrypyoverdine P putida KT2440 specific; Fe-enterobactin; Generic ferrioxamine-Fe-III; Ferroxamine minus Fe(3); FMN C17H19N4O9P; Folate; Formate; Formamide; D-Fructose; Fructoselysine; D-Fructuronate; L-Fucose; Fumarate; Fusidic acid; D-Glucose 1-phosphate; Sn-Glycero-3-phosphocholine; Sn-Glycero-3-phosphoethanolamine; Glycerophosphoglycerol; Sn-Glycero-3-phospho-1-inositol; Glycerophosphoserine; D-Glucose 6-phosphate; Alpha-D-Galactose 1-phosphate; Beta D-Galactose; D-Galactose; D Galactosamine C6H13NO5; D-Galactarate; D-Galactonate; L-Galactonate; Galactitol; D-Galacturonate; D-Glucosamine 6-phosphate; D-Glucosamine; Gamma-butyrobetaine; GDP; D-Glucose; Alpha D-glucose; D Gluconate; D-Gluconate; D-Glucarate; D-Glucuronate 1-phosphate; D-Glucuronate; L-Glutamine; L-Glutamate; Gly asn L; Gly asp L; Gly-Cys; Glycine; Gly-Gln; Gly glu L; Gly-Leu; Gly-Met; Gly-Phe; Gly pro L C7H12N2O3; Gly-Tyr; D-Glyceraldehyde; Glycine betaine; Glycerol 2-phosphate; Glycerol 3-phosphate; (R)-Glycerate; Glycerol; Glycolate; L glycinylglutamine; L glycinylglutamate; Glycylglycine; Glycine-glycine-glutamine tripeptide; L Glycinylmethionine; Glycylphenylalanine; L glycinylserine; GMP; Guanosine; Reduced glutathione; GTP; Guanine; L-gulonate; Hydrogen; Hydrogen peroxide; H2O; Hydrogen sulfide; H+; Hydroxylamine; Bicarbonate; Hexadecanoate (n-C16:0); Hexadecenoate (n-C16:1); Mercury charged 2; 3-[(3aS,4S,5R,7aS)-5-hydroxy-7a-methyl-1-oxo-octahydro-1H-indene-4-carboxylate; L-Histidine; L histidinylglycine; L histidinylhistidine; L-Homoserine; Hydroquinone; Hexanoate (n-C6:0); Hypoxanthine; Isobutyrate; Isocitrate; Indole 3 acetaldehyde; L-Idonate; L-Isoleucine; IMP; Indole; Myo-Inositol; Inosine; Isethionic acid; Potassium; D-Lactate; L-Lactate; Lactose; L-Leucine; Leucylleucine; Lipoate; D-Lysine; L-Lysine; Lysine-glutamine-glycine tripeptide; L-Lyxose; M-Xylene; Alpha Methyl D glucoside; D-Malate; L-Malate; Maltose; Maltoheptaose; Maltohexaose; Maltopentaose; Maltotriose; Maltotetraose; D-Mannose 6-phosphate; D-Mannose; 2(alpha-D-Mannosyl)-D-glycerate; Beta Methylglucoside; Melibiose; Methanol; Met L ala L C8H16N2O3S; D-Methionine; L-Methionine.
Boundary reactions, extracellular space, both ways: 1-O-methyl-Beta-D-glucuronate; L methionine R oxide; L Methionine S oxide; L-methionine-R-sulfoxide; L-Methionine Sulfoxide; Magnesium; S-Methyl-L-methionine; Manganese; D-Mannitol 1-phosphate; D-Mannitol; Molybdate; Methanesulfonate; (2R,4S)-2-methyl-2,3,3,4-tetrahydroxytetrahydrofuran; Nitrogen; Nitrous oxide; Sodium; Nicotinate; Ammonium; Nickel; NMN; Nitrite; Nitrate; Nitric oxide; Novobiocin; O2; Superoxide anion; Oxaloacetate; Octadecanoate (n-C18:0); Octadecenoate (n-C18:1); Octanoate (n-C8:0); Ornithine; Orotate; Oxalate; P-methyltoluene; Phenylacetic acid; Phenylacetaldehyde; Phenethylamine; Penicillin G C16H18N2O4S; Phosphoenolpyruvate; L-Phenylalanine; Protoheme; Phosphate; Pimelate; (R)-Pantothenate; Propionate (n-C3:0); Propanoyl phosphate; Phosphonate; 1-Propanol; Phenylpropanoate; Phosphonate; L-Proline; L-Prolinylglycine; Proline-histidine-glutamine tripeptide; O-Phospho-L-serine; Pseudouridine; Pentanoate; Putrescine; Pyridoxamine; Pyridoxal; Pyridoxine; Pyoverdine P putida specific; Pyruvate; Quinate; Alpha-D-Ribose 5-phosphate; Raffinose; D-Ribose; L-Rhamnose; N Ribosylnicotinamide; Sulfur; Salmochelin-S4; Salmochelin-S4-Fe-III; Salmochelin-SX; Salicin; D-Sorbitol; Selenate; D-Serine; L-Serine; Serine-glutamine-glycine tripeptide; Siroheme; Shikimate; Selenite; Sulfite; Sulfate; Spermidine; Staphyloferrin B; Succinate; Sucrose; Sulfoacetate; D-Tagatose; D-tartrate; L-tartrate; Taurine; Thiocyanate; Tetrathionate; Thiamin; L-Threonine; L-Threonine O-3-phosphate; Thymine; Thymidine; Trimethylamine; Trimethylamine N-oxide; 2 4 6 Trinitrotoluene; Toluene; Trehalose; L-Tryptophan; Thiosulfate; Tetradecanoate (n-C14:0); Tetradecenoate (n-C14:1); Tetracycline; Tyramine; L-Tyrosine; Phosphotyrosine; UDP-N-acetyl-D-glucosamine; UDP-N-acetyl-D-galactosamine; UDPglucose; UDPgalactose; UDP-D-glucuronate; UMP; Uracil; Urate; Urea; Uridine; L-Valine; Vanillin; Vanillate; Xanthine; Xanthosine 5'-phosphate; Xanthosine; D-Xylose; Xylan (4 backbone units, 1 glcur side chain); Xylobiose; L-Xylulose; Zinc.
Boundary reactions, cytosol, leaves the system: 2-Octaprenyl-6-hydroxyphenol; P-Cresol; 4-Hydroxy-benzyl alcohol; 5'-deoxyribose; Aminoacetaldehyde; S-Adenosyl-4-methylthio-2-oxobutanoate; Heme O C49H56FeN4O5; Lipoate (protein bound); Molybdate; Siroheme.